A KEGG organism pathway
Organism: Streptomyces sp. S1D4-11 (Prokaryotes > Bacteria > Actinomycetota > Streptomyces)
The steps and any description are KEGG's general ones. This genome's genes are matched to them by orthology.

[Reactions]
* 2-Chloromaleylacetate => 2-Maleylacetate. 2-Chloromaleylacetate + NADH <=> 2-Maleylacetate + NAD+ + Cl- (R05355, EC 1.3.1.32). Catalysed by maleylacetate reductase: HEP87_58005.
* 1,3,4,6-Tetrachloro-1,4-cyclohexadiene => 2,4,5-Trichloro-2,5-cyclohexadiene-1-ol. 1,3,4,6-Tetrachloro-1,4-cyclohexadiene + H2O <=> 2,4,5-Trichloro-2,5-cyclohexadiene-1-ol + Hydrochloric acid (R05369, EC 3.8.1.5). Catalysed by haloalkane dehalogenase: HEP87_55180, HEP87_55190.
* 2,4,5-Trichloro-2,5-cyclohexadiene-1-ol => 2,5-Dichloro-2,5-cyclohexadiene-1,4-diol. 2,4,5-Trichloro-2,5-cyclohexadiene-1-ol + H2O <=> 2,5-Dichloro-2,5-cyclohexadiene-1,4-diol + Hydrochloric acid (R05370, EC 3.8.1.5). Catalysed by haloalkane dehalogenase: HEP87_55180, HEP87_55190.
* Benzene-1,2,4-triol => 2-Maleylacetate. Benzene-1,2,4-triol + Oxygen <=> 2-Maleylacetate (R03891, EC 1.13.11.37). Catalysed by hydroxyquinol 1,2-dioxygenase: HEP87_45290.
* 2,5-Dichloro-carboxymethylenebut-2-en-4-olide => 2,5-Dichloro-4-oxohex-2-enedioate. 2,5-Dichloro-carboxymethylenebut-2-en-4-olide + H2O <=> 2,5-Dichloro-4-oxohex-2-enedioate (R06835, EC 3.1.1.45). Catalysed by carboxymethylenebutenolidase: HEP87_43435.
* 2,5-Dichloro-4-oxohex-2-enedioate => 2-Chloro-3-oxoadipate. 2,5-Dichloro-4-oxohex-2-enedioate + 2 NADH + 2 H+ <=> 2-Chloro-3-oxoadipate + Hydrochloric acid + 2 NAD+ (R06848, EC 1.3.1.32). Catalysed by maleylacetate reductase: HEP87_58005.
* Chloroacetic acid => Glycolate. Chloroacetic acid + H2O <=> Glycolate + Hydrochloric acid (R05287, EC 3.8.1.2, 3.8.1.3). Catalysed by 2-haloacid dehalogenase: HEP87_52520; haloacetate dehalogenase: HEP87_09630, HEP87_52240.
* cis-2-Chloro-4-carboxymethylenebut-2-en-1,4-olide => 2-Chloromaleylacetate. cis-2-Chloro-4-carboxymethylenebut-2-en-1,4-olide + H2O <=> 2-Chloromaleylacetate (R05511, EC 3.1.1.45). Catalysed by carboxymethylenebutenolidase: HEP87_43435.
* trans-4-Carboxymethylenebut-2-en-4-olide => 2-Maleylacetate. trans-4-Carboxymethylenebut-2-en-4-olide + H2O <=> 2-Maleylacetate (R06838, EC 3.1.1.45). Catalysed by carboxymethylenebutenolidase: HEP87_43435.
* 2,4-Dichlorophenol => 3,5-Dichlorocatechol. 2,4-Dichlorophenol + Oxygen + NADPH + H+ <=> 3,5-Dichlorocatechol + NADP+ + H2O (R03997, EC 1.14.13.20). Catalysed by 2,4-dichlorophenol 6-monooxygenase: HEP87_03905.
* 4-Chlorophenol => 4-Chlorocatechol. 4-Chlorophenol + Oxygen + NADPH + H+ <=> 4-Chlorocatechol + NADP+ + H2O (R05441, EC 1.14.13.20). Catalysed by 2,4-dichlorophenol 6-monooxygenase: HEP87_03905.
* cis-4-Carboxymethylenebut-2-en-4-olide => 2-Maleylacetate. cis-4-Carboxymethylenebut-2-en-4-olide + H2O <=> 2-Maleylacetate (R03893, EC 3.1.1.45). Catalysed by carboxymethylenebutenolidase: HEP87_43435.
* Protoanemonin => cis-Acetylacrylate. Protoanemonin + H2O <=> cis-Acetylacrylate (R05510, EC 3.1.1.45). Catalysed by carboxymethylenebutenolidase: HEP87_43435.
* beta-1,2,3,4,5,6-Hexachlorocyclohexane => beta-2,3,4,5,6-Pentachlorocyclohexanol. beta-1,2,3,4,5,6-Hexachlorocyclohexane + H2O <=> beta-2,3,4,5,6-Pentachlorocyclohexanol + Hydrochloric acid (R07669, EC 3.8.1.5). Catalysed by haloalkane dehalogenase: HEP87_55180, HEP87_55190.
* beta-2,3,4,5,6-Pentachlorocyclohexanol => beta-2,3,5,6-Tetrachloro-1,4-cyclohexanediol. beta-2,3,4,5,6-Pentachlorocyclohexanol + H2O <=> beta-2,3,5,6-Tetrachloro-1,4-cyclohexanediol + Hydrochloric acid (R07670, EC 3.8.1.5). Catalysed by haloalkane dehalogenase: HEP87_55180, HEP87_55190.
* 2,3,5-Trichlorodienelactone => 2,3,5-Trichloromaleylacetate. 2,3,5-Trichlorodienelactone + H2O <=> 2,3,5-Trichloromaleylacetate (R09136, EC 3.1.1.45). Catalysed by carboxymethylenebutenolidase: HEP87_43435.
* 2,3,5-Trichloromaleylacetate => 2,4-Dichloro-3-oxoadipate. 2,3,5-Trichloromaleylacetate + 2 NADH + 2 H+ <=> 2,4-Dichloro-3-oxoadipate + 2 NAD+ + Hydrochloric acid (R09137, EC 1.3.1.32). Catalysed by maleylacetate reductase: HEP87_58005.
* 2,3,5-Trichloromaleylacetate => 2,4-Dichloro-3-oxoadipate. 2,3,5-Trichloromaleylacetate + 2 NADPH + 2 H+ <=> 2,4-Dichloro-3-oxoadipate + 2 NADP+ + Hydrochloric acid (R09138, EC 1.3.1.32). Catalysed by maleylacetate reductase: HEP87_58005.

The pathway described above: Chlorocyclohexane and chlorobenzene degradation - Streptomyces sp. S1D4-11
KEGG pathway stsd00361
Class: Metabolism > Xenobiotics biodegradation and metabolism
